A KEGG organism pathway
Organism: Escherichia sp. F1 (Prokaryotes > Bacteria > Enterobacteria > Escherichia)
Derived from the reference map by orthology, which does not show that the pathway is active here.
Only part of this genome's gene assignments is listed here.

## Genes
  mraY (ACK8NJ_19415): phospho-N-acetylmuramoyl-pentapeptide-transferase [K01000; EC 2.7.8.13]
  dadX (ACK8NJ_13555): alanine racemase [K01775; EC 5.1.1.1]
  alr (ACK8NJ_22010): alanine racemase [K01775; EC 5.1.1.1]
  ddlA (ACK8NJ_17875): D-alanine-D-alanine ligase [K01921; EC 6.3.2.4]
  ddlB (ACK8NJ_19390): D-alanine-D-alanine ligase [K01921; EC 6.3.2.4]
  murF (ACK8NJ_19420): UDP-N-acetylmuramoyl-tripeptide--D-alanyl-D-alanine ligase [K01929; EC 6.3.2.10]
  murG (ACK8NJ_19400): UDP-N-acetylglucosamine--N-acetylmuramyl-(pentapeptide) pyrophosphoryl-undecaprenol N-acetylglucosamine transferase [K02563; EC 2.4.1.227]
  ddpX (ACK8NJ_11755): zinc D-Ala-D-Ala dipeptidase [K08641; EC 3.4.13.22]

Name of this pathway: Vancomycin resistance - Escherichia sp. F1
KEGG pathway esf01502
Class: Human Diseases > Drug resistance: antimicrobial
